Pathway: Fatty acid degradation - Clostridium beijerinckii ATCC 35702
KEGG pathway cbz00071
Organism: Clostridium beijerinckii ATCC 35702 (Prokaryotes > Bacteria > Clostridia > Clostridium)
Projected from a reference pathway through KEGG orthologs, so not all of it need apply to this organism.
Class: Metabolism > Lipid metabolism

[Reactions]
- Hexanoyl-CoA => trans-Hex-2-enoyl-CoA. Hexanoyl-CoA + FAD <=> trans-Hex-2-enoyl-CoA + FADH2 (R04751, EC 1.3.8.1). Catalysed by butyryl-CoA dehydrogenase: Cbs_0322, Cbs_2035, Cbs_4542.
- 3-Oxohexanoyl-CoA <=> Butanoyl-CoA + Acetyl-CoA. Acetyl-CoA + Butanoyl-CoA <=> CoA + 3-Oxohexanoyl-CoA (R01177, EC 2.3.1.9). Catalysed by acetyl-CoA C-acetyltransferase: Cbs_0411, Cbs_3630.
- Butanoyl-CoA => Crotonoyl-CoA. Butanoyl-CoA + FAD <=> FADH2 + Crotonoyl-CoA (R01175, EC 1.3.8.1). Catalysed by butyryl-CoA dehydrogenase: Cbs_0322, Cbs_2035, Cbs_4542.
- Acetoacetyl-CoA <=> Acetyl-CoA. 2 Acetyl-CoA <=> CoA + Acetoacetyl-CoA (R00238, EC 2.3.1.9). Catalysed by acetyl-CoA C-acetyltransferase: Cbs_0411, Cbs_3630.
- Hexadecanoic acid <=> Palmitoyl-CoA. ATP + Hexadecanoic acid + CoA <=> AMP + Palmitoyl-CoA + Diphosphate (R01280, EC 6.2.1.3). Catalysed by long-chain-fatty-acid---CoA ligase: Cbs_2096.
- Primary alcohol <=> Aldehyde. Primary alcohol + NAD+ <=> Aldehyde + NADH + H+ (R00623, EC 1.1.1.1). Catalysed by acetaldehyde dehydrogenase / alcohol dehydrogenase: Cbs_0305.
- Aldehyde <=> Fatty acid. Aldehyde + NAD+ + H2O <=> Fatty acid + NADH + H+ (R00631, EC 1.2.1.3). Catalysed by aldehyde dehydrogenase (NAD+): Cbs_0727, Cbs_0729, Cbs_1953.

[Modules complete in this genome]
- beta-Oxidation, acyl-CoA synthesis (M00086)
